One subsystem of SRR9206296.asm1 (Gibbons-Lab/2021_microbiome_course_data), a genome-scale metabolic model of an organism or community that the file does not name: 3 reactions and 1 gene.
The model file names no subsystems; reactions are grouped by the subsystem or pathway that their identifiers have in BiGG, VMH, KEGG or MetaCyc, so a group may be only a fragment of its pathway.

reaction | equation | compartment | EC | gene rule | PMID
Cysteine racemase | L-Cysteine <-> D-Cysteine | cytosol | - | k141_55_40 | -
Methionine racemase | L-Methionine <-> D-Methionine | cytosol | - | k141_55_40 | -
D Amino acid dehydrogenase  D met | FAD + H2O + D-Methionine -> 2-keto-4-methylthiobutyrate + FADH2 + Ammonium | cytosol | - | - | -

Subsystem: Alternate Carbon and Nitrogen source, D Amino acids Metabolism